Organism: Homo sapiens
Category: Metabolic

## Summary
A triglyceride (TG, triacylglycerol, TAG, or triacylglyceride) is an ester derived from glycerol and three fatty acids. Triglycerides are the main constituents of body fat in humans and other animals, as well as vegetable fat. They are also present in the blood to enable the bidirectional transference of adipose fat and blood glucose from the liver, and are a major component of human skin oils. (Wikipedia) De novo biosynthesis of triglycerides is also known as the phosphatidic acid pathway, and it is mainly associated with the liver and adipose tissue. All membrane-localized enzymes are coloured dark green in the image. First, dihydroxyacetone phosphate (or glycerone phosphate) from glycolysis is used by the cytosolic enzyme glycerol-3-phosphate dehydrogenase [NAD(+)] to synthesize sn-glycerol 3-phosphate. Second, the mitochondrial outer membrane enzyme glycerol-3-phosphate acyltransferase esterifies an acyl-group to the sn-1 position of sn-glycerol 3-phosphate to form 1-acyl-sn-glycerol 3-phosphate (lysophosphatidic acid or LPA). The next three steps are localized to the endoplasmic reticulum membrane. The enzyme 1-acyl-sn-glycerol-3-phosphate acyltransferase converts LPA into phosphatidic acid (1,2-diacyl-sn-glycerol 3-phosphate) by esterifying an acyl-group to the sn-2 position of the glycerol backbone. Next, magnesium-dependent phosphatidate phosphatase catalyzes the conversion of phosphatidic acid into diacylglycerol. Last, the enzyme diacylglycerol O-acyltransferase synthesizes triacylglycerol from diacylglycerol and a fatty acyl-CoA.

## Steps
1. NADH + Dihydroxyacetone phosphate + Hydrogen Ion => NAD + Glycerol 3-phosphate; catalyst: Glycerol-3-phosphate dehydrogenase [NAD(+)], cytoplasmic (GPD1)
2. Tetradecanoyl-CoA + Glycerol 3-phosphate => Coenzyme A + LPA(14:0/0:0); catalyst: Glycerol-3-phosphate acyltransferase 1, mitochondrial (GPAM)
3. LPA(14:0/0:0) + Eicosadienoyl-CoA => Coenzyme A + PA(14:0/20:2(11Z,14Z)); catalyst: 1-acyl-sn-glycerol-3-phosphate acyltransferase alpha (AGPAT1)
4. Water + PA(14:0/20:2(11Z,14Z)) => DG(14:0/20:2(11Z,14Z)/0:0) + Phosphate; catalyst: Phosphatidate phosphatase LPIN1 (LPIN1)
5. DG(14:0/20:2(11Z,14Z)/0:0) + Palmitoleyl-CoA => Coenzyme A + TG(14:0/20:2(11Z,14Z)/16:1(9Z)); catalyst: Diacylglycerol O-acyltransferase 1 (DGAT1)

## Linked pathways
Glycolysis via Dihydroxyacetone phosphate

## Proteins
Glycerol-3-phosphate acyltransferase 1, mitochondrial (GPAM, Q9HCL2); Glycerol-3-phosphate dehydrogenase [NAD(+)], cytoplasmic (GPD1, P21695); 1-acyl-sn-glycerol-3-phosphate acyltransferase alpha (AGPAT1, Q99943); Diacylglycerol O-acyltransferase 1 (DGAT1, O75907); Phosphatidate phosphatase LPIN1 (LPIN1, Q14693)

## Metabolites
Coenzyme A; DG(14:0/20:2(11Z,14Z)/0:0); Dihydroxyacetone phosphate; Eicosadienoyl-CoA; Glycerol 3-phosphate; Hydrogen Ion; LPA(14:0/0:0); NAD; NADH; PA(14:0/20:2(11Z,14Z)); Palmitoleyl-CoA; Phosphate; TG(14:0/20:2(11Z,14Z)/16:1(9Z)); Tetradecanoyl-CoA; Water

## References
PMID 18238778, PMID 21873652, PMID 16214399, PMID 8944226, PMID 24549054, PMID 7772607, PMID 14702039, PMID 17974005

Pathway: De Novo Triacylglycerol Biosynthesis TG(14:0/20:2(11Z,14Z)/16:1(9Z)) (SMP0032441, PW033340)